One subsystem of AGORA 1.03 Lactobacillus pentosus KCA1, a genome-scale metabolic model of Lactobacillus pentosus KCA1: 6 reactions and 4 genes.

1. Alpha-galactosidase (EC 3.2.1.22)
   H2O + mannotriose (beta-1,4) <-> D-Galactose + Melibiose  (cytosol)
   Genes: g.24585.CDS.2869

2. a-galactosidase (stachyose)
   H2O + Stachyose <-> D-Galactose + Raffinose  (cytosol)
   Genes: g.24585.CDS.2869

3. Raffinose galactohydrolase, EC 3.2.1, 3.2.1.22
   H2O + Raffinose -> D-Galactose + Sucrose  (cytosol)
   Genes: g.24585.CDS.2869

4. sucrose hydrolyzing enzyme, EC 2.4.1.10, 2.4.1.4, 2.4.1.9
   H2O + Sucrose -> D-Fructose + D-glucose  (cytosol)
   Genes: g.24585.CDS.3049 or g.24585.CDS.1525

5. raffinose hydrolyzing enzyme, EC 3.2.1.26
   H2O + Raffinose -> D-Fructose + Melibiose  (cytosol)
   Genes: g.24585.CDS.1333

6. a-galactosidase (melibiose), EC 3.2.1.22
   H2O + Melibiose -> D-Galactose + D-glucose  (cytosol)
   Genes: g.24585.CDS.2869

Subsystem: Plant polysaccharide degradation